Transport, periplasmatic in Bacteroides sp 3 1 19 (part 2 of 3)
Subsystem of AGORA2 Bacteroides sp 3 1 19, a genome-scale metabolic model of Bacteroides sp 3 1 19, version 2.01. It holds 521 reactions.

reaction | equation | compartment | EC | gene rule | PMID
Cytidine Transport in via Proton Symport, Reversible, periplasmatic | Cytidine [periplasm] + H+ [periplasm] <=> Cytidine [cytosol] + H+ [cytosol] | several | - | - | -
Clonazepam diffusion extracellular to periplasm | Clonazepam [extracellular space] <=> Clonazepam [periplasm] | several | - | - | -
Clonazepam transport, reversible, hypothetical reaction, periplasmatic | Clonazepam [periplasm] <=> Clonazepam [cytosol] | several | - | - | -
Deaminated Amiodarone Glucuronide (M14) diffusion extracellular to periplasm | Deaminated Amiodarone Glucuronide (M14) [extracellular space] <=> Deaminated Amiodarone Glucuronide (M14) [periplasm] | several | - | - | -
Deaminated Amiodarone (M5) diffusion extracellular to periplasm | Deaminated Amiodarone (M5) [extracellular space] <=> Deaminated Amiodarone (M5) [periplasm] | several | - | - | -
2-deoxyadenosine diffusion extracellular to periplasm | 2-deoxyadenosine [extracellular space] <=> 2-deoxyadenosine [periplasm] | several | - | - | -
deoxyadenosine transport in via proton symport reversible, periplasmatic | 2-deoxyadenosine [periplasm] + H+ [periplasm] <=> 2-deoxyadenosine [cytosol] + H+ [cytosol] | several | - | - | -
Diclofenac Acyl Glucuronide diffusion extracellular to periplasm | Diclofenac Acyl Glucuronide [extracellular space] <=> Diclofenac Acyl Glucuronide [periplasm] | several | - | - | -
Diclofenac diffusion extracellular to periplasm | Diclofenac [extracellular space] <=> Diclofenac [periplasm] | several | - | - | -
Deoxycytidine diffusion extracellular to periplasm | Deoxycytidine [extracellular space] <=> Deoxycytidine [periplasm] | several | - | - | -
deoxycytidine transport in via proton symport reversible, periplasmatic | Deoxycytidine [periplasm] + H+ [periplasm] <=> Deoxycytidine [cytosol] + H+ [cytosol] | several | - | - | -
Di-N-Desethylamiodarone Glucuronide Conjugate (DDEA_Glc)  diffusion extracellular to periplasm | Di-N-Desethylamiodarone Glucuronide Conjugate (DDEA_Glc) [extracellular space] <=> Di-N-Desethylamiodarone Glucuronide Conjugate (DDEA_Glc) [periplasm] | several | - | - | -
Di-N-Desethylamiodarone (DDEA)  diffusion extracellular to periplasm | Di-N-Desethylamiodarone (DDEA) [extracellular space] <=> Di-N-Desethylamiodarone (DDEA) [periplasm] | several | - | - | -
Desmethylastemozole Glucuronide diffusion extracellular to periplasm | Desmethylastemozole Glucuronide [extracellular space] <=> Desmethylastemozole Glucuronide [periplasm] | several | - | - | -
Desmethylastemizole diffusion extracellular to periplasm | Desmethylastemizole [extracellular space] <=> Desmethylastemizole [periplasm] | several | - | - | -
Dextrin diffusion extracellular to periplasm | Dextrin [extracellular space] <=> Dextrin [periplasm] | several | - | - | -
Dextrin uptake via ABC transporter, periplasmatic | ATP [cytosol] + Dextrin [periplasm] + H2O [cytosol] => ADP [cytosol] + Dextrin [cytosol] + H+ [cytosol] + phosphate [cytosol] | several | - | - | -
Gemcitabine diffusion extracellular to periplasm | Gemcitabine [extracellular space] <=> Gemcitabine [periplasm] | several | - | - | -
Gemcitabine (2,2-difluorodeoxycytidine) Purine nucleoside ABC transporter, periplasmatic | ATP [cytosol] + Gemcitabine [periplasm] + H2O [cytosol] => ADP [cytosol] + Gemcitabine [cytosol] + H+ [cytosol] + phosphate [cytosol] | several | - | - | -
2,2-Difluorodeoxyuridine export, periplasmatic | 2,2-Difluorodeoxyuridine [cytosol] => 2,2-Difluorodeoxyuridine [periplasm] | several | - | - | -
2,2-Difluorodeoxyuridine diffusion extracellular to periplasm | 2,2-Difluorodeoxyuridine [extracellular space] <=> 2,2-Difluorodeoxyuridine [periplasm] | several | - | - | -
glycochenodeoxycholate diffusion extracellular to periplasm | glycochenodeoxycholate [extracellular space] <=> glycochenodeoxycholate [periplasm] | several | - | - | -
Deoxyguanosine diffusion extracellular to periplasm | Deoxyguanosine [extracellular space] <=> Deoxyguanosine [periplasm] | several | - | - | -
deoxyguanosine transport in via proton symport, periplasmatic | Deoxyguanosine [periplasm] + H+ [periplasm] => Deoxyguanosine [cytosol] + H+ [cytosol] | several | - | - | -
5,6-Dihydro-5-fluorouracil diffusion extracellular to periplasm | 5,6-Dihydro-5-fluorouracil [extracellular space] <=> 5,6-Dihydro-5-fluorouracil [periplasm] | several | - | - | -
5,6-Dihydro 5-Fluoro Uracil Transport via Faciliated Diffusion, periplasmatic | 5,6-Dihydro-5-fluorouracil [periplasm] <=> 5,6-Dihydro-5-fluorouracil [cytosol] | several | - | - | -
Digoxin 16-Glucuronide diffusion extracellular to periplasm | Digoxin 16-Glucuronide [extracellular space] <=> Digoxin 16-Glucuronide [periplasm] | several | - | - | -
Digoxin diffusion extracellular to periplasm | Digoxin [extracellular space] <=> Digoxin [periplasm] | several | - | - | -
Deoxyinosine diffusion extracellular to periplasm | Deoxyinosine [extracellular space] <=> Deoxyinosine [periplasm] | several | - | - | -
deoxyinosine transport in via proton symport, periplasmatic | Deoxyinosine [periplasm] + H+ [periplasm] => Deoxyinosine [cytosol] + H+ [cytosol] | several | - | - | -
Deleobuvir Glucuronide diffusion extracellular to periplasm | Deleobuvir Glucuronide [extracellular space] <=> Deleobuvir Glucuronide [periplasm] | several | - | - | -
Deleobuvir diffusion extracellular to periplasm | Deleobuvir [extracellular space] <=> Deleobuvir [periplasm] | several | - | - | -
5-O-Desmethyl Donepezil diffusion extracellular to periplasm | 5-O-Desmethyl Donepezil [extracellular space] <=> 5-O-Desmethyl Donepezil [periplasm] | several | - | - | -
6-O-Desmethyldonepezil diffusion extracellular to periplasm | 6-O-Desmethyldonepezil [extracellular space] <=> 6-O-Desmethyldonepezil [periplasm] | several | - | - | -
Donepezil Metabolite M11 diffusion extracellular to periplasm | Donepezil Metabolite M11 [extracellular space] <=> Donepezil Metabolite M11 [periplasm] | several | - | - | -
Donepezil Metabolite M12 diffusion extracellular to periplasm | Donepezil Metabolite M12 [extracellular space] <=> Donepezil Metabolite M12 [periplasm] | several | - | - | -
Donepezil Metabolite M13 diffusion extracellular to periplasm | Donepezil Metabolite M13 [extracellular space] <=> Donepezil Metabolite M13 [periplasm] | several | - | - | -
Donepezil Metabolite M14 diffusion extracellular to periplasm | Donepezil Metabolite M14 [extracellular space] <=> Donepezil Metabolite M14 [periplasm] | several | - | - | -
Donepezil Metabolite M9 diffusion extracellular to periplasm | Donepezil Metabolite M9 [extracellular space] <=> Donepezil Metabolite M9 [periplasm] | several | - | - | -
Etravarine Dihydroxylated Glucuronide diffusion extracellular to periplasm | Etravarine Dihydroxylated Glucuronide [extracellular space] <=> Etravarine Dihydroxylated Glucuronide [periplasm] | several | - | - | -
Etravarine Dihydroxylated (M4, M5, M6) diffusion extracellular to periplasm | Etravarine Dihydroxylated (M4, M5, M6) [extracellular space] <=> Etravarine Dihydroxylated (M4, M5, M6) [periplasm] | several | - | - | -
Dihydroxyvoriconazole Glucuronide diffusion extracellular to periplasm | Dihydroxyvoriconazole Glucuronide [extracellular space] <=> Dihydroxyvoriconazole Glucuronide [periplasm] | several | - | - | -
Dihydroxyvoriconazole diffusion extracellular to periplasm | Dihydroxyvoriconazole [extracellular space] <=> Dihydroxyvoriconazole [periplasm] | several | - | - | -
Deoxyuridine diffusion extracellular to periplasm | Deoxyuridine [extracellular space] <=> Deoxyuridine [periplasm] | several | - | - | -
deoxyuridine transport in via proton symport, periplasmatic | Deoxyuridine [periplasm] + H+ [periplasm] => Deoxyuridine [cytosol] + H+ [cytosol] | several | - | - | -
Dextrorphan O-Glucuronide diffusion extracellular to periplasm | Dextrorphan O-Glucuronide [extracellular space] <=> Dextrorphan O-Glucuronide [periplasm] | several | - | - | -
Dextrorphan diffusion extracellular to periplasm | Dextrorphan [extracellular space] <=> Dextrorphan [periplasm] | several | - | - | -
Efavirenz Glucuronide diffusion extracellular to periplasm | Efavirenz Glucuronide [extracellular space] <=> Efavirenz Glucuronide [periplasm] | several | - | - | -
Efavirenz diffusion extracellular to periplasm | Efavirenz [extracellular space] <=> Efavirenz [periplasm] | several | - | - | -
Eltrombopag Glucuronide (M2) diffusion extracellular to periplasm | Eltrombopag Glucuronide (M2) [extracellular space] <=> Eltrombopag Glucuronide (M2) [periplasm] | several | - | - | -
Eltrombopag M3 (Glucuronide Conjugate) diffusion extracellular to periplasm | Eltrombopag M3 (Glucuronide Conjugate) [extracellular space] <=> Eltrombopag M3 (Glucuronide Conjugate) [periplasm] | several | - | - | -
Eltrombopag M4 (Glucuronide Conjugate) diffusion extracellular to periplasm | Eltrombopag M4 (Glucuronide Conjugate) [extracellular space] <=> Eltrombopag M4 (Glucuronide Conjugate) [periplasm] | several | - | - | -
Eltrombopag diffusion extracellular to periplasm | Eltrombopag [extracellular space] <=> Eltrombopag [periplasm] | several | - | - | -
17beta-estradiol 3-glucosiduronic acid diffusion extracellular to periplasm | 17beta-estradiol 3-glucosiduronic acid [extracellular space] <=> 17beta-estradiol 3-glucosiduronic acid [periplasm] | several | - | - | -
estradiol diffusion extracellular to periplasm | Estradiol c [extracellular space] <=> Estradiol c [periplasm] | several | - | - | -
16-Glucuronide-estriol diffusion extracellular to periplasm | 16-Glucuronide-estriol [extracellular space] <=> 16-Glucuronide-estriol [periplasm] | several | - | - | -
estriol diffusion extracellular to periplasm | Estriol c [extracellular space] <=> Estriol c [periplasm] | several | - | - | -
estrone 3-glucosiduronic acid diffusion extracellular to periplasm | estrone 3-glucosiduronic acid [extracellular space] <=> estrone 3-glucosiduronic acid [periplasm] | several | - | - | -
estrone diffusion extracellular to periplasm | Estrone cytosol [extracellular space] <=> Estrone cytosol [periplasm] | several | - | - | -
Ezetimibe Glucuronide diffusion extracellular to periplasm | Ezetimibe Glucuronide [extracellular space] <=> Ezetimibe Glucuronide [periplasm] | several | - | - | -
Ezetimibe diffusion extracellular to periplasm | Ezetimibe [extracellular space] <=> Ezetimibe [periplasm] | several | - | - | -
Fe2+ diffusion extracellular to periplasm | Fe2+ [extracellular space] <=> Fe2+ [periplasm] | several | - | - | -
iron (II) transport via ABC system, periplasmatic | ATP [cytosol] + Fe2+ [periplasm] + H2O [cytosol] => ADP [cytosol] + Fe2+ [cytosol] + H+ [cytosol] + phosphate [cytosol] | several | - | - | -
Fe3+ diffusion extracellular to periplasm | Fe3+ [extracellular space] <=> Fe3+ [periplasm] | several | - | - | -
iron (III) transport via ABC system, periplasmatic | ATP [cytosol] + Fe3+ [periplasm] + H2O [cytosol] => ADP [cytosol] + Fe3+ [cytosol] + H+ [cytosol] + phosphate [cytosol] | several | 3.6.3.30 | - | -
Formate diffusion extracellular to periplasm | Formate [extracellular space] <=> Formate [periplasm] | several | - | - | -
formate transport via diffusion, periplasmatic | Formate [periplasm] <=> Formate [cytosol] | several | - | - | -
D-Fructose diffusion extracellular to periplasm | D-Fructose [extracellular space] <=> D-Fructose [periplasm] | several | - | - | -
Fumarate diffusion extracellular to periplasm | Fumarate [extracellular space] <=> Fumarate [periplasm] | several | - | - | -
fumarate irreversible transport via symport, periplasmatic | Fumarate [periplasm] + H+ [periplasm] => Fumarate [cytosol] + H+ [cytosol] | several | - | - | -
fluvstatin-glucuronide diffusion extracellular to periplasm | fluvstatin-glucuronide [extracellular space] <=> fluvstatin-glucuronide [periplasm] | several | - | - | -
des-isopropyl-dihydro-fluvastatin-tetranor-glucuronide diffusion extracellular to periplasm | des-isopropyl-dihydro-fluvastatin-tetranor-glucuronide [extracellular space] <=> des-isopropyl-dihydro-fluvastatin-tetranor-glucuronide [periplasm] | several | - | - | -
des-isopropyl-dihydro-fluvastatin-tetranor diffusion extracellular to periplasm | des-isopropyl-dihydro-fluvastatin-tetranor [extracellular space] <=> des-isopropyl-dihydro-fluvastatin-tetranor [periplasm] | several | - | - | -
fluvastatin diffusion extracellular to periplasm | fluvastatin [extracellular space] <=> fluvastatin [periplasm] | several | - | - | -
D-Galactose diffusion extracellular to periplasm | D-Galactose [extracellular space] <=> D-Galactose [periplasm] | several | - | - | -
Galactose Transport (Uniport), periplasmatic | D-Galactose [periplasm] <=> D-Galactose [cytosol] | several | - | - | -
D-Galactose Transport via Proton Symport, periplasmatic | D-Galactose [periplasm] + 2 H+ [periplasm] => D-Galactose [cytosol] + 2 H+ [cytosol] | several | - | - | -
gamma-butyrobetaine diffusion extracellular to periplasm | gamma-butyrobetaine [extracellular space] <=> gamma-butyrobetaine [periplasm] | several | - | - | -
gbbtn[c] ABC transport, periplasmatic | ATP [cytosol] + gamma-butyrobetaine [periplasm] + H2O [cytosol] => ADP [cytosol] + gamma-butyrobetaine [cytosol] + H+ [cytosol] + phosphate [cytosol] | several | - | - | -
Glycocholate diffusion extracellular to periplasm | glycocholate [extracellular space] <=> glycocholate [periplasm] | several | - | - | -
glucuronide-conjugate of 3-methoxy-acetaminophen diffusion extracellular to periplasm | glucuronide-conjugate of 3-methoxy-acetaminophen [extracellular space] <=> glucuronide-conjugate of 3-methoxy-acetaminophen [periplasm] | several | - | - | -
D-gluconate diffusion extracellular to periplasm | D-gluconate [extracellular space] <=> D-gluconate [periplasm] | several | - | - | -
D-gluconate transport via proton symport, reversible, periplasmatic | D-gluconate [periplasm] + H+ [periplasm] <=> D-gluconate [cytosol] + H+ [cytosol] | several | - | - | -
D-glucuronate diffusion extracellular to periplasm | D-glucuronate [extracellular space] <=> D-glucuronate [periplasm] | several | - | - | -
Galantamine Glucuronide diffusion extracellular to periplasm | Galantamine Glucuronide [extracellular space] <=> Galantamine Glucuronide [periplasm] | several | - | - | -
Galantamine diffusion extracellular to periplasm | Galantamine [extracellular space] <=> Galantamine [periplasm] | several | - | - | -
glycine betaine diffusion extracellular to periplasm | glycine betaine [extracellular space] <=> glycine betaine [periplasm] | several | - | - | -
Glycine betaine transport via ABC system, periplasmatic | ATP [cytosol] + glycine betaine [periplasm] + H2O [cytosol] => ADP [cytosol] + glycine betaine [cytosol] + H+ [cytosol] + phosphate [cytosol] | several | - | - | -
Glycerol diffusion extracellular to periplasm | Glycerol [extracellular space] <=> Glycerol [periplasm] | several | - | - | -
Glycerol Transport via Channel, periplasmatic | Glycerol [cytosol] <=> Glycerol [periplasm] | several | - | - | -
Glycine diffusion extracellular to periplasm | Glycine [extracellular space] <=> Glycine [periplasm] | several | - | - | -
Gemfibrozil 1-O-Beta-Glucuronide diffusion extracellular to periplasm | Gemfibrozil 1-O-Beta-Glucuronide [extracellular space] <=> Gemfibrozil 1-O-Beta-Glucuronide [periplasm] | several | - | - | -
M3 Glucuronide diffusion extracellular to periplasm | M3 Glucuronide [extracellular space] <=> M3 Glucuronide [periplasm] | several | - | - | -
Gemfibrozil M3 (Benzoic Acid Metabolite) diffusion extracellular to periplasm | Gemfibrozil M3 (Benzoic Acid Metabolite) [extracellular space] <=> Gemfibrozil M3 (Benzoic Acid Metabolite) [periplasm] | several | - | - | -
M2 Glucuronide diffusion extracellular to periplasm | M2 Glucuronide [extracellular space] <=> M2 Glucuronide [periplasm] | several | - | - | -
Gemfibrozil M2 (Benzyl Alcohol Metabolite) diffusion extracellular to periplasm | Gemfibrozil M2 (Benzyl Alcohol Metabolite) [extracellular space] <=> Gemfibrozil M2 (Benzyl Alcohol Metabolite) [periplasm] | several | - | - | -
M1 Glucuronide diffusion extracellular to periplasm | M1 Glucuronide [extracellular space] <=> M1 Glucuronide [periplasm] | several | - | - | -
Gemfibrozil M1 (4-Ring Hydroxylated Metabolite) diffusion extracellular to periplasm | Gemfibrozil M1 (4-Ring Hydroxylated Metabolite) [extracellular space] <=> Gemfibrozil M1 (4-Ring Hydroxylated Metabolite) [periplasm] | several | - | - | -
Gemfibrozil diffusion extracellular to periplasm | Gemfibrozil [extracellular space] <=> Gemfibrozil [periplasm] | several | - | - | -
glucuronide-thiomethyl-acetaminophen conjugate diffusion extracellular to periplasm | glucuronide-thiomethyl-acetaminophen conjugate [extracellular space] <=> glucuronide-thiomethyl-acetaminophen conjugate [periplasm] | several | - | - | -
Water diffusion extracellular to periplasm | H2O [extracellular space] <=> H2O [periplasm] | several | - | - | -
H2O Transport via Diffusion, periplasmatic | H2O [periplasm] <=> H2O [cytosol] | several | - | - | -
hydrogen transport, periplasmatic | Hydrogen [cytosol] <=> Hydrogen [periplasm] | several | - | - | -
Hydrogen diffusion extracellular to periplasm | Hydrogen [extracellular space] <=> Hydrogen [periplasm] | several | - | - | -
Mercury (Hg+2) ABC transporter, periplasmatic | ATP [cytosol] + H2O [cytosol] + Hg2+ [cytosol] => ADP [cytosol] + H+ [cytosol] + Hg2+ [periplasm] + phosphate [cytosol] | several | - | - | -
Hg2+ diffusion extracellular to periplasm | Hg2+ [extracellular space] <=> Hg2+ [periplasm] | several | - | - | -
Hesperetin 3,7-Diglucuronide diffusion extracellular to periplasm | Hesperetin 3,7-Diglucuronide [extracellular space] <=> Hesperetin 3,7-Diglucuronide [periplasm] | several | - | - | -
Hesperetin 3-O-Glucuronide 7-Sulfate diffusion extracellular to periplasm | Hesperetin 3-O-Glucuronide 7-Sulfate [extracellular space] <=> Hesperetin 3-O-Glucuronide 7-Sulfate [periplasm] | several | - | - | -
Hesperetin 3-O-Glucuronide (Aglycone Of Hesperidin) diffusion extracellular to periplasm | Hesperetin 3-O-Glucuronide (Aglycone Of Hesperidin) [extracellular space] <=> Hesperetin 3-O-Glucuronide (Aglycone Of Hesperidin) [periplasm] | several | - | - | -
Hesperetin 3-O-Sulfate diffusion extracellular to periplasm | Hesperetin 3-O-Sulfate [extracellular space] <=> Hesperetin 3-O-Sulfate [periplasm] | several | - | - | -
Hesperetin 7-O-Glucuronide 3-Sulfate diffusion extracellular to periplasm | Hesperetin 7-O-Glucuronide 3-Sulfate [extracellular space] <=> Hesperetin 7-O-Glucuronide 3-Sulfate [periplasm] | several | - | - | -
Hesperetin 7-O-Glucuronide (Aglycone Of Hesperidin) diffusion extracellular to periplasm | Hesperetin 7-O-Glucuronide (Aglycone Of Hesperidin) [extracellular space] <=> Hesperetin 7-O-Glucuronide (Aglycone Of Hesperidin) [periplasm] | several | - | - | -
Hesperetin 7-O-Sulfate diffusion extracellular to periplasm | Hesperetin 7-O-Sulfate [extracellular space] <=> Hesperetin 7-O-Sulfate [periplasm] | several | - | - | -
Hesperetin diffusion extracellular to periplasm | Hesperetin [extracellular space] <=> Hesperetin [periplasm] | several | - | - | -
proton diffusion extracellular to periplasm | H+ [extracellular space] <=> H+ [periplasm] | several | - | - | -
ibuprofen acyl glucuronide diffusion extracellular to periplasm | ibuprofen acyl glucuronide [extracellular space] <=> ibuprofen acyl glucuronide [periplasm] | several | - | - | -
ibuprofen-S diffusion extracellular to periplasm | ibuprofen-S [extracellular space] <=> ibuprofen-S [periplasm] | several | - | - | -
Indomethacin Glucuronide diffusion extracellular to periplasm | Indomethacin Glucuronide [extracellular space] <=> Indomethacin Glucuronide [periplasm] | several | - | - | -
Indomethacin diffusion extracellular to periplasm | Indomethacin [extracellular space] <=> Indomethacin [periplasm] | several | - | - | -
Inosine diffusion extracellular to periplasm | Inosine [extracellular space] <=> Inosine [periplasm] | several | - | - | -
Inosine Transport in via Proton Symport, Reversible, periplasmatic | H+ [periplasm] + Inosine [periplasm] <=> H+ [cytosol] + Inosine [cytosol] | several | - | - | -
Indanyl Glucuronide M1 diffusion extracellular to periplasm | Indanyl Glucuronide M1 [extracellular space] <=> Indanyl Glucuronide M1 [periplasm] | several | - | - | -
Indinavir diffusion extracellular to periplasm | Indinavir [extracellular space] <=> Indinavir [periplasm] | several | - | - | -
Isobutyrate, 2-Methylpropanoate diffusion extracellular to periplasm | Isobutyrate, 2-Methylpropanoate [extracellular space] <=> Isobutyrate, 2-Methylpropanoate [periplasm] | several | - | - | -
Isobutyrate transport via proton symport, periplasmatic | H+ [periplasm] + Isobutyrate, 2-Methylpropanoate [periplasm] <=> H+ [cytosol] + Isobutyrate, 2-Methylpropanoate [cytosol] | several | - | - | -
Isocaproate diffusion extracellular to periplasm | Isocaproate [extracellular space] <=> Isocaproate [periplasm] | several | - | - | -
Isocaproate transport via proton symport, periplasmatic | H+ [periplasm] + Isocaproate [periplasm] <=> H+ [cytosol] + Isocaproate [cytosol] | several | - | - | -
Isosorbide 5-Mononitrate 2-Beta-D-Glucuronide diffusion extracellular to periplasm | Isosorbide 5-Mononitrate 2-Beta-D-Glucuronide [extracellular space] <=> Isosorbide 5-Mononitrate 2-Beta-D-Glucuronide [periplasm] | several | - | - | -
Isosorbide 5-Mononitrate  diffusion extracellular to periplasm | Isosorbide 5-Mononitrate [extracellular space] <=> Isosorbide 5-Mononitrate [periplasm] | several | - | - | -
Isovalerate, 3-Methylbutanoate diffusion extracellular to periplasm | Isovalerate, 3-Methylbutanoate [extracellular space] <=> Isovalerate, 3-Methylbutanoate [periplasm] | several | - | - | -
Isovalerate transport via proton symport, periplasmatic | H+ [periplasm] + Isovalerate, 3-Methylbutanoate [periplasm] <=> H+ [cytosol] + Isovalerate, 3-Methylbutanoate [cytosol] | several | - | - | -
Ketoprofen Glucuronide diffusion extracellular to periplasm | Ketoprofen Glucuronide [extracellular space] <=> Ketoprofen Glucuronide [periplasm] | several | - | - | -
Ketoprofen (2-(3-Benzoylphenyl)Propionic Acid) diffusion extracellular to periplasm | Ketoprofen (2-(3-Benzoylphenyl)Propionic Acid) [extracellular space] <=> Ketoprofen (2-(3-Benzoylphenyl)Propionic Acid) [periplasm] | several | - | - | -
potassium diffusion extracellular to periplasm | potassium [extracellular space] <=> potassium [periplasm] | several | - | - | -
potassium transport via uniport reversible (facilitated diffusion), periplasmatic | potassium [periplasm] <=> potassium [cytosol] | several | - | - | -
potassium proton antiporter irreversible, periplasmatic | H+ [periplasm] + potassium [cytosol] => H+ [cytosol] + potassium [periplasm] | several | - | - | -
Lactulose diffusion extracellular to periplasm | Lactulose [extracellular space] <=> Lactulose [periplasm] | several | - | - | -
Lactulose transport via proton symport, periplasmatic | H+ [periplasm] + Lactulose [periplasm] <=> H+ [cytosol] + Lactulose [cytosol] | several | - | - | -
D-lactate diffusion extracellular to periplasm | D-lactate [extracellular space] <=> D-lactate [periplasm] | several | - | - | -
D-Lactate Transport via Proton Symport, periplasmatic | H+ [periplasm] + D-lactate [periplasm] <=> H+ [cytosol] + D-lactate [cytosol] | several | - | - | -
L-leucine diffusion extracellular to periplasm | L-leucine [extracellular space] <=> L-leucine [periplasm] | several | - | - | -
L-leucine reversible transport via proton symport, periplasmatic | H+ [periplasm] + L-leucine [periplasm] <=> H+ [cytosol] + L-leucine [cytosol] | several | - | - | -
Losartan-E3174/ losartan-M6 diffusion extracellular to periplasm | Losartan-E3174/ losartan-M6 [extracellular space] <=> Losartan-E3174/ losartan-M6 [periplasm] | several | - | - | -
Losartan-N1-glucuronide diffusion extracellular to periplasm | Losartan-N1-glucuronide [extracellular space] <=> Losartan-N1-glucuronide [periplasm] | several | - | - | -
Losartan-M4 (glucuronide derivative) diffusion extracellular to periplasm | Losartan-M4 (glucuronide derivative) [extracellular space] <=> Losartan-M4 (glucuronide derivative) [periplasm] | several | - | - | -
Losartan-N2-glucuronide / Losartan-M7 diffusion extracellular to periplasm | Losartan-N2-glucuronide / Losartan-M7 [extracellular space] <=> Losartan-N2-glucuronide / Losartan-M7 [periplasm] | several | - | - | -
Losartan diffusion extracellular to periplasm | Losartan [extracellular space] <=> Losartan [periplasm] | several | - | - | -
L-lysine diffusion extracellular to periplasm | L-lysine [extracellular space] <=> L-lysine [periplasm] | several | - | - | -
L-lysine transport out via proton antiport reversible, periplasmatic | H+ [periplasm] + L-lysine [cytosol] <=> H+ [cytosol] + L-lysine [periplasm] | several | - | - | -
mannotriose (beta-1,4) diffusion extracellular to periplasm | mannotriose (beta-1,4) [extracellular space] <=> mannotriose (beta-1,4) [periplasm] | several | - | - | -
mannotriose transport via ABC transporter, periplasmatic | ATP [cytosol] + H2O [cytosol] + mannotriose (beta-1,4) [periplasm] => ADP [cytosol] + H+ [cytosol] + mannotriose (beta-1,4) [cytosol] + phosphate [cytosol] | several | - | - | -
Midazolam-Glucuronide diffusion extracellular to periplasm | Midazolam-Glucuronide [extracellular space] <=> Midazolam-Glucuronide [periplasm] | several | - | - | -
Midazolam Glucuronide diffusion extracellular to periplasm | Midazolam Glucuronide [extracellular space] <=> Midazolam Glucuronide [periplasm] | several | - | - | -
Midazolam diffusion extracellular to periplasm | Midazolam [extracellular space] <=> Midazolam [periplasm] | several | - | - | -
methanol diffusion extracellular to periplasm | methanol [extracellular space] <=> methanol [periplasm] | several | - | - | -
Methanol Diffusion, periplasmatic | methanol [periplasm] <=> methanol [cytosol] | several | - | - | -
L-methionine diffusion extracellular to periplasm | L-methionine [extracellular space] <=> L-methionine [periplasm] | several | - | - | -
L-methionine transport via ABC system, periplasmatic | ATP [cytosol] + H2O [cytosol] + L-methionine [periplasm] => ADP [cytosol] + H+ [cytosol] + L-methionine [cytosol] + phosphate [cytosol] | several | - | - | -
L-methionine reversible transport via proton symport, periplasmatic | H+ [periplasm] + L-methionine [periplasm] <=> H+ [cytosol] + L-methionine [cytosol] | several | - | - | -
magnesium diffusion extracellular to periplasm | magnesium [extracellular space] <=> magnesium [periplasm] | several | - | - | -
magnesium transport via ABC system, periplasmatic | ATP [cytosol] + H2O [cytosol] + magnesium [periplasm] => ADP [cytosol] + H+ [cytosol] + magnesium [cytosol] + phosphate [cytosol] | several | - | - | -
magnesium transport in/out via permease (no H+), periplasmatic | magnesium [cytosol] <=> magnesium [periplasm] | several | - | - | -
Misonidazole Glucuronide diffusion extracellular to periplasm | Misonidazole Glucuronide [extracellular space] <=> Misonidazole Glucuronide [periplasm] | several | - | - | -
Misonidazole diffusion extracellular to periplasm | Misonidazole [extracellular space] <=> Misonidazole [periplasm] | several | - | - | -
Menaquinone Secretion/ Uptake (Menaquinone 8), periplasmatic | Menaquinone 8 [cytosol] <=> Menaquinone 8 [periplasm] | several | - | - | -
Menaquinone 8 diffusion extracellular to periplasm | Menaquinone 8 [extracellular space] <=> Menaquinone 8 [periplasm] | several | - | - | -
Mn2+ diffusion extracellular to periplasm | Mn2+ [extracellular space] <=> Mn2+ [periplasm] | several | - | - | -
manganese transport in via proton symport, periplasmatic | H+ [periplasm] + Mn2+ [periplasm] => H+ [cytosol] + Mn2+ [cytosol] | several | - | - | -
Morphine 3-Glucuronide diffusion extracellular to periplasm | Morphine 3-Glucuronide [extracellular space] <=> Morphine 3-Glucuronide [periplasm] | several | - | - | -
Morphine 6-Glucuronide diffusion extracellular to periplasm | Morphine 6-Glucuronide [extracellular space] <=> Morphine 6-Glucuronide [periplasm] | several | - | - | -
Morphine diffusion extracellular to periplasm | Morphine [extracellular space] <=> Morphine [periplasm] | several | - | - | -
Metronidazole Beta-D-Glucuronide diffusion extracellular to periplasm | Metronidazole Beta-D-Glucuronide [extracellular space] <=> Metronidazole Beta-D-Glucuronide [periplasm] | several | - | - | -
Metronidazole diffusion extracellular to periplasm | Metronidazole [extracellular space] <=> Metronidazole [periplasm] | several | - | - | -
Sodium diffusion extracellular to periplasm | Sodium [extracellular space] <=> Sodium [periplasm] | several | - | - | -
Nicotinic acid transport by proton symport reversible, periplasmatic | H+ [cytosol] + Nicotinate [cytosol] <=> H+ [periplasm] + Nicotinate [periplasm] | several | - | - | -
Nicotinate diffusion extracellular to periplasm | Nicotinate [extracellular space] <=> Nicotinate [periplasm] | several | - | - | -
Sodium Proton Antiporter (H:Na Is 1:1), periplasmatic | H+ [periplasm] + Sodium [cytosol] <=> H+ [cytosol] + Sodium [periplasm] | several | - | - | -
Nitrosochloramphenicol diffusion extracellular to periplasm | Nitrosochloramphenicol [extracellular space] <=> Nitrosochloramphenicol [periplasm] | several | - | - | -